KBase model GCF_000013945.1: Glycine, serine and threonine metabolism
Organism: Leptospira borgpetersenii serovar Hardjo-bovis str. L550
14 reactions and 18 genes.
The model file names no subsystems; reactions are grouped by the subsystem or pathway that their identifiers have in BiGG, VMH, KEGG or MetaCyc, so a group may be only a fragment of its pathway.

1. ATP:L-aspartate 4-phosphotransferase (rxn00337_c0), EC 2.7.2.4
   ATP + L-Aspartate ⇌ ADP + 4-Phospho-L-aspartate  (cytosol)
   Genes: LBL_RS14110
   KEGG R00480

2. L-Aspartate-4-semialdehyde:NADP+ oxidoreductase (phosphorylating) (rxn01643_c0), EC 1.2.1.11
   NADPH + H+ + 4-Phospho-L-aspartate → NADP + Phosphate + L-Aspartate4-semialdehyde  (cytosol)
   Genes: LBL_RS18290
   KEGG R02291

3. L-Homoserine:NAD+ oxidoreductase (rxn01301_c0), EC 1.1.1.3
   NAD + L-Homoserine ⇌ NADH + H+ + L-Aspartate4-semialdehyde  (cytosol)
   Genes: LBL_RS01230
   KEGG R01773

4. L-Homoserine:NADP+ oxidoreductase (rxn01302_c0), EC 1.1.1.3
   NADP + L-Homoserine ⇌ NADPH + H+ + L-Aspartate4-semialdehyde  (cytosol)
   Genes: LBL_RS01230
   KEGG R01775

5. ATP:L-homoserine O-phosphotransferase (rxn01300_c0), EC 2.7.1.39
   ATP + L-Homoserine ⇌ ADP + H+ + O-Phospho-L-homoserine  (cytosol)
   Genes: LBL_RS07860
   KEGG R01771

6. O-phospho-L-homoserine phosphate-lyase (adding water;L-threonine-forming) (rxn01069_c0), EC 4.2.3.1, 4.2.99.2
   H2O + O-Phospho-L-homoserine → Phosphate + L-Threonine  (cytosol)
   Genes: LBL_RS03095
   KEGG R01466

7. O-phospho-L-serine phosphohydrolase (rxn00420_c0), EC 3.1.3.3
   H2O + phosphoserine → Phosphate + L-Serine  (cytosol)
   Genes: LBL_RS07910
   KEGG R00582

8. 5,10-Methylenetetrahydrofolate:glycine hydroxymethyltransferase (rxn00692_c0), EC 2.1.2.1
   H2O + Glycine + 5-10-Methylenetetrahydrofolate ⇌ L-Serine + Tetrahydrofolate  (cytosol)
   Genes: LBL_RS11790
   KEGG R00945

9. L-serine hydro-lyase [adding 1-C-(indol-3-yl)glycerol 3-phosphate; L-tryptophan and glyceraldehyde-3-phosphate-forming] (rxn01964_c0), EC 4.2.1.20
   L-Serine + Indoleglycerol phosphate → H2O + L-Tryptophan + Glyceraldehyde3-phosphate  (cytosol)
   Genes: LBL_RS05170 and LBL_RS05165
   KEGG R02722

10. S-aminomethyldihydrolipoylprotein:(6S)-tetrahydrofolate aminomethyltransferase (ammonia-forming) (rxn06600_c0), EC 2.1.2.10
   Tetrahydrofolate + S-Aminomethyldihydrolipoylprotein → NH3 + 5-10-Methylenetetrahydrofolate + Dihydrolipolprotein  (cytosol)
   Genes: LBL_RS01880 and LBL_RS01875
   KEGG R04125

11. dihydrolipoylprotein:NAD+ oxidoreductase (rxn06493_c0), EC 1.8.1.4
   NAD + Dihydrolipolprotein ⇌ NADH + H+ + Lipoylprotein  (cytosol)
   Genes: LBL_RS05685 or (LBL_RS01875 and LBL_RS01870) or LBL_RS01875
   KEGG R03815

12. glycine:lipoylprotein oxidoreductase (decarboxylating and acceptor-aminomethylating) (rxn06377_c0), EC 1.4.4.2
   Glycine + H+ + Lipoylprotein → CO2 + S-Aminomethyldihydrolipoylprotein  (cytosol)
   Genes: LBL_RS01870
   KEGG R03425

13. 3-Phospho-D-glycerate:NAD+ 2-oxidoreductase (rxn01101_c0), EC 1.1.1.95
   NAD + 3-Phosphoglycerate ⇌ NADH + H+ + 3-Phosphonooxypyruvate  (cytosol)
   Genes: LBL_RS02625 and LBL_RS06790 and LBL_RS02420 and LBL_RS09570
   KEGG R01513

14. 3-Phosphoserine:2-oxoglutarate aminotransferase (rxn02914_c0), EC 2.6.1.52
   2-Oxoglutarate + phosphoserine ⇌ L-Glutamate + 3-Phosphonooxypyruvate  (cytosol)
   Genes: LBL_RS01750
   KEGG R04173

Genes: LBL_RS05685, LBL_RS01875, LBL_RS01870, LBL_RS14110, LBL_RS11790, LBL_RS01230, LBL_RS18290, LBL_RS07860, LBL_RS07910, LBL_RS03095, LBL_RS02625, LBL_RS06790, LBL_RS02420, LBL_RS09570, LBL_RS01880, LBL_RS05170, LBL_RS05165, LBL_RS01750